A KEGG organism pathway
Organism: Treponema pallidum subsp. pallidum Sea 81-4 (Prokaryotes > Bacteria > Spirochaetota > Treponema)
Projected from a reference pathway through KEGG orthologs, so not all of it need apply to this organism.
Only part of this genome's gene assignments is listed here.

Reaction sequence 1 (genes listed for only part of it):
Step 1: D-Fructose 6-phosphate => D-Glucosamine 6-phosphate. L-Glutamine + D-Fructose 6-phosphate <=> L-Glutamate + D-Glucosamine 6-phosphate (R00768, EC 2.6.1.16). Catalysed by glutamine---fructose-6-phosphate transaminase (isomerizing): TPSea814_000861.
Step 2: D-Glucosamine 6-phosphate <=> alpha-D-Glucosamine 1-phosphate. Reaction R02060.
Step 3: alpha-D-Glucosamine 1-phosphate => N-Acetyl-alpha-D-glucosamine 1-phosphate. Reaction R05332.
Step 4: N-Acetyl-alpha-D-glucosamine 1-phosphate => UDP-N-acetyl-alpha-D-glucosamine. Reaction R00416.
Step 5: UDP-N-acetyl-alpha-D-glucosamine => UDP-N-acetyl-3-(1-carboxyvinyl)-D-glucosamine. Phosphoenolpyruvate + UDP-N-acetyl-alpha-D-glucosamine <=> UDP-N-acetyl-3-(1-carboxyvinyl)-D-glucosamine + Orthophosphate (R00660, EC 2.5.1.7). Catalysed by UDP-N-acetylglucosamine 1-carboxyvinyltransferase: TPSea814_000029.
Step 6: UDP-N-acetyl-3-(1-carboxyvinyl)-D-glucosamine => UDP-N-acetylmuramate. UDP-N-acetylmuramate + NAD+ <=> UDP-N-acetyl-3-(1-carboxyvinyl)-D-glucosamine + NADH + H+ (R03191, EC 1.3.1.98). Catalysed by UDP-N-acetylmuramate dehydrogenase: TPSea814_000090. Alternatively: UDP-N-acetylmuramate + NADP+ <=> UDP-N-acetyl-3-(1-carboxyvinyl)-D-glucosamine + NADPH + H+ (R03192, EC 1.3.1.98). Catalysed by UDP-N-acetylmuramate dehydrogenase: TPSea814_000090.

Reaction sequence 2 (genes listed for only part of it):
Step 1: alpha-D-Glucose => alpha-D-Glucose 6-phosphate. ATP + alpha-D-Glucose <=> ADP + alpha-D-Glucose 6-phosphate (R01786, EC 2.7.1.1). Catalysed by hexokinase: TPSea814_000505.
Step 2: alpha-D-Glucose 6-phosphate <=> D-Glucose 1-phosphate. D-Glucose 1-phosphate <=> alpha-D-Glucose 6-phosphate (R00959, EC 5.4.2.2). Catalysed by phosphoglucomutase: TPSea814_000642.
Step 3: D-Glucose 1-phosphate <=> UDP-glucose. Reaction R00289.

Further reactions:
  D-Mannose => D-Mannose 6-phosphate. ATP + D-Mannose <=> ADP + D-Mannose 6-phosphate (R01326, EC 2.7.1.1). Catalysed by hexokinase: TPSea814_000505.
  alpha-D-Galactose => alpha-D-Galactose 1-phosphate. ATP + alpha-D-Galactose <=> ADP + alpha-D-Galactose 1-phosphate (R01092, EC 2.7.1.6). Catalysed by galactokinase: TPSea814_000418.
  D-Glucosamine => D-Glucosamine 6-phosphate. ATP + D-Glucosamine <=> ADP + D-Glucosamine 6-phosphate (R01961, EC 2.7.1.1). Catalysed by hexokinase: TPSea814_000505.
  alpha-D-Glucose 6-phosphate <=> beta-D-Fructose 6-phosphate (R02740, EC 5.3.1.9). Catalysed by glucose-6-phosphate isomerase: pgi (TPSea814_000475).
  alpha-D-Glucose 6-phosphate <=> D-Fructose 6-phosphate (R13199, EC 5.3.1.9). Catalysed by glucose-6-phosphate isomerase: pgi.
  D-Fructose => D-Fructose 6-phosphate. ATP + D-Fructose <=> ADP + D-Fructose 6-phosphate (R00760, EC 2.7.1.1). Catalysed by hexokinase: TPSea814_000505.

The pathway described above: Amino sugar and nucleotide sugar metabolism - Treponema pallidum subsp. pallidum Sea 81-4
KEGG pathway tpas00520
Class: Metabolism > Glycan biosynthesis and metabolism
